One subsystem of lane821s003044_shovill (franciscozorrilla/soil_auxo), a genome-scale metabolic model of an organism or community that the file does not name: 3 reactions and 1 gene.
The model file names no subsystems; reactions are grouped by the subsystem or pathway that their identifiers have in BiGG, VMH, KEGG or MetaCyc, so a group may be only a fragment of its pathway.

- H2O + Xylan (4 backbone units, 1 glcur side chain) <=> D-Glucuronate + Xylotetraose in the cytosol. Alpha-glucuronidase, de-branching xylan, no gene assigned. MetaNetX MNXR100232.
- 3 H2O + Xylotetraose <=> 4 D-Xylose in the cytosol. Exo-xylosidase, no gene assigned. MetaNetX MNXR105258.
- H2O + Xylan (8 backbone units, 2 glcur side chain) => 2 Xylan (4 backbone units, 1 glcur side chain) in the extracellular space. Xylanase (endo-acting) (extracellular), encoded by contig00006_148. MetaNetX MNXR105269.

Subsystem: Xylan Metabolism